One subsystem of 588.252 (emmamglass/ProbioticsAndWomensHealth), a genome-scale metabolic model of Providencia stuartii: 5 reactions and 3 genes.
The model file names no subsystems; reactions are grouped by the subsystem or pathway that their identifiers have in BiGG, VMH, KEGG or MetaCyc, so a group may be only a fragment of its pathway.
Gene identifiers with a prefix, such as oan:Oant_4051, appear to be sequence matches in KEGG and can belong to other species.

1. rxn03724, EC 1.14.12.12
   Ethylenzene → Styrene + 2 H+  (cytosol)
   Genes: oan:Oant_4051

2. rxn11656, EC 1.14.12.12
   NADH + O2 + H+ + Ethylenzene → (S)-1-Phenylethanol + H2O + NAD  (cytosol)
   Genes: oan:Oant_4051

3. rxn11657, EC 1.14.12.12
   NADH + O2 + H+ + (S)-1-Phenylethanol → Acetophenone + 2 H2O + NAD  (cytosol)
   Genes: oan:Oant_4051

4. rxn03727, EC 1.14.12.12
   O2 + 2 Acetophenone → 2 2-Hydroxyacetophenone  (cytosol)
   Genes: oan:Oant_4051

5. R05506, EC 2.3.1.-, 2.3.1.16
   Benzoyl acetyl-CoA + CoA ⇌ Acetyl-CoA + Benzoyl-CoA  (cytosol)
   Genes: pvc:G3341_02655 or pvc:G3341_07825

Genes: oan:Oant_4051, pvc:G3341_02655, pvc:G3341_07825

Subsystem: Ethylbenzene degradation